Cardiolipin Biosynthesis CL(i-12:0/a-17:0/i-18:0/i-15:0)[rac] (SMP0367598)

Organism: Homo sapiens
Category: Metabolite Pathway / Metabolic

Summary:
Cardiolipin (CL) is an important component of the inner mitochondrial membrane where it constitutes about 20% of the total lipid composition. It is essential for the optimal function of numerous enzymes that are involved in mitochondrial energy metabolism (Wikipedia). Cardiolipin biosynthesis occurs mainly in the mitochondria, but there also exists an alternative synthesis route for CDP-diacylglycerol that takes place in the endoplasmic reticulum. This second route may supplement this pathway. All membrane-localized enzymes are coloured dark green in the image. First, dihydroxyacetone phosphate (or glycerone phosphate) from glycolysis is used by the cytosolic enzyme glycerol-3-phosphate dehydrogenase [NAD(+)] to synthesize sn-glycerol 3-phosphate. Second, the mitochondrial outer membrane enzyme glycerol-3-phosphate acyltransferase esterifies an acyl-group to the sn-1 position of sn-glycerol 3-phosphate to form 1-acyl-sn-glycerol 3-phosphate (lysophosphatidic acid or LPA). Third, the enzyme 1-acyl-sn-glycerol-3-phosphate acyltransferase converts LPA into phosphatidic acid (PA or 1,2-diacyl-sn-glycerol 3-phosphate) by esterifying an acyl-group to the sn-2 position of the glycerol backbone. PA is then transferred to the inner mitochondrial membrane to continue cardiolipin synthesis. Fourth, magnesium-dependent phosphatidate cytidylyltransferase catalyzes the conversion of PA into CDP-diacylglycerol. Fifth, CDP-diacylglycerol--glycerol-3-phosphate 3-phosphatidyltransferase synthesizes phosphatidylglycerophosphate (PGP). Sixth, phosphatidylglycerophosphatase and protein-tyrosine phosphatase dephosphorylates PGP to form phosphatidylglycerol (PG). Last, cardiolipin synthase catalyzes the synthesis of cardiolipin by transferring a phosphatidyl group from a second CDP-diacylglycerol to PG. It requires a divalent metal cation cofactor.

Reactions among these elements:
1. Dihydroxyacetone phosphate + NADH => Glycerol 3-phosphate + NAD; enzyme: Glycerol-3-phosphate dehydrogenase [NAD(+)], cytoplasmic (GPD1)
2. Isododecanoyl-CoA + Glycerol 3-phosphate => Coenzyme A + LysoPA(i-12:0/0:0); enzyme: Glycerol-3-phosphate acyltransferase (GPAM)
3. LysoPA(i-12:0/0:0) + Anteisoheptadecanoyl-CoA => PA(i-12:0/a-17:0) + Coenzyme A; enzyme: 1-Acyl-sn-glycerol-3-phosphate acyltransferase epsilon (AGPAT5)
4. Cytidine triphosphate + PA(i-12:0/a-17:0) => Pyrophosphate + CDP-DG(i-12:0/a-17:0); enzyme: Phosphatidate cytidylyltransferase 2 (CDS2)
5. CDP-DG(i-12:0/a-17:0) + Glycerol 3-phosphate => PGP(i-12:0/a-17:0) + Cytidine monophosphate; enzyme: CDP-diacylglycerol--glycerol-3-phosphate 3-phosphatidyltransferase, mitochondrial (PGS1)

Proteins:
Glycerol-3-phosphate dehydrogenase [NAD(+)], cytoplasmic (GPD1, P21695); 1-Acyl-sn-glycerol-3-phosphate acyltransferase epsilon (AGPAT5, Q9NUQ2); Phosphatidate cytidylyltransferase 2 (CDS2, O95674); CDP-diacylglycerol--glycerol-3-phosphate 3-phosphatidyltransferase, mitochondrial (PGS1, Q32NB8); Phosphatidylglycerophosphatase and protein-tyrosine phosphatase 1 (PTPMT1, Q8WUK0); Cardiolipin synthase (CRLS1, Q9UJA2); Glycerol-3-phosphate acyltransferase

Genes in the diagram:
GPAM

Metabolites:
Anteisoheptadecanoyl-CoA; CDP-DG(i-12:0/a-17:0); CDP-DG(i-18:0/i-15:0); Coenzyme A; Cytidine monophosphate; Cytidine triphosphate; Dihydroxyacetone phosphate; Glycerol 3-phosphate; Hydrogen Ion; Isododecanoyl-CoA; LysoPA(i-12:0/0:0); NAD; NADH; PA(i-12:0/a-17:0); PG(16:0/16:0); PGP(i-12:0/a-17:0); Phosphate; Pyrophosphate; Water

References:
PMID 16678169, PMID 21173190, PMID 22409430, PMID 16460752, PMID 24549054, PMID 7772607, PMID 14702039, PMID 17974005